Tetracycline biosynthesis in Streptococcus pneumoniae SPNA45
Subsystem of Path2Models BMID000000142491, a genome-scale metabolic model of Streptococcus pneumoniae SPNA45. It holds 1 reaction and 4 genes.
The model assigns no subsystems; reactions are grouped by the KEGG pathway of their KEGG reaction, so a group may be only a fragment of its pathway. Arrows are two-way because the pipeline did not curate directions.

- H(+) + malonyl-CoA(5-) + ADP + phosphate <=> acetyl-CoA(4-) + ATP + bicarbonate in the intracellular. Acetyl-CoA:carbon-dioxide ligase (ADP-forming) (EC 6.4.1.2), encoded by SPNA45_01627 or SPNA45_01628 or SPNA45_01629 or SPNA45_01631.

Genes: SPNA45_01627, SPNA45_01628, SPNA45_01629, SPNA45_01631